Pathway: beta-Alanine metabolism - Campylobacter coli FB1
KEGG pathway ccof00410
Organism: Campylobacter coli FB1 (Prokaryotes > Bacteria > Campylobacterota > Campylobacter)
Genes are placed on KEGG's reference pathway by orthology. The organism may not use every step.
Class: Metabolism > Metabolism of other amino acids

[Reactions]
  beta-Alanine => Pantothenate. ATP + (R)-Pantoate + beta-Alanine <=> AMP + Diphosphate + Pantothenate (R02473, EC 6.3.2.1). Catalysed by pantoate--beta-alanine ligase: panC (VC76_01560).
  L-Aspartate => beta-Alanine. L-Aspartate <=> beta-Alanine + CO2 (R00489, EC 4.1.1.11). Catalysed by aspartate 1-decarboxylase: panD (VC76_01555).

[Compounds on the reference map, across all species]
Acetyl-CoA; L-Aspartate; Malonyl-CoA; beta-Alanine; Propanoyl-CoA; Uracil; L-Histidine; 3-Oxopropanoate; Spermidine; 4-Aminobutanoate; Malonate; Carnosine; 5,6-Dihydrouracil; 4-Aminobutyraldehyde; Spermine; Propynoate; Pantothenate; Propenoyl-CoA; 1,3-Diaminopropane; 3-Hydroxypropanoate; N-Acetyl-beta-alanine; beta-Alanyl-N(pi)-methyl-L-histidine; beta-Alanyl-CoA; 3-Ureidopropionate; D-4'-Phosphopantothenate; Quinolinate; beta-Alanyl-L-arginine; beta-Alanyl-L-lysine; 3-Aminopropanal; 3-Hydroxypropionyl-CoA; beta-Nitropropanoate; 3-Aminopropiononitrile

[Related pathways]
  Fatty acid biosynthesis; Pyrimidine metabolism; Alanine, aspartate and glutamate metabolism; Arginine and proline metabolism; Cyanoamino acid metabolism; Propanoate metabolism; Pantothenate and CoA biosynthesis
